Porphyrin and chlorophyll metabolism in Streptococcus pyogenes STAB901
Subsystem of 1440772.3 (emmamglass/Bacterial_Pathogens_GENRE_Database), a genome-scale metabolic model of Streptococcus pyogenes STAB901. It holds 12 reactions and 16 genes.
The model file names no subsystems; reactions are grouped by the subsystem or pathway that their identifiers have in BiGG, VMH, KEGG or MetaCyc, so a group may be only a fragment of its pathway.
Gene identifiers with a prefix, such as fpr:FP2_02770, appear to be sequence matches in KEGG and can belong to other species.

1. S-Adenosyl-L-Methionine:Cobalt-Precorrin-5B (C1)-Methyltransferase (rxn07587_c), EC 2.1.1.195
   S-Adenosyl-L-methionine + Cobalt-precorrin 5B ⇌ S-Adenosyl-homocysteine + Cobalt-precorrin 6 + H+  (cytosol)
   Genes: fpr:FP2_02770 or fpra:CG447_11805 or pth:PTH_0951 or fpa:FPR_29210

2. rxn07588 (rxn07588_c), EC 2.1.1.-, 2.1.1.132
   S-Adenosyl-L-methionine + Cobalt-precorrin 6B ⇌ Cobalt-precorrin 7 + S-Adenosyl-homocysteine + H+  (cytosol)
   Genes: ful:C4N20_15065 or eav:EH197_13965 or mfe:Mefer_0878

3. rxn11665 (rxn11665_c)
   Mg-Protoporphyrin IX 13-monomethyl ester + H2O + A ⇌ 13(1)-Hydroxy-Mg-protoporphyrin IX 13-monomethyl ester + AH2  (cytosol)
   Genes: tur:AT726_06940 or cyj:Cyan7822_3999

4. rxn11666 (rxn11666_c)
   13(1)-Hydroxy-Mg-protoporphyrin IX 13-monomethyl ester + A ⇌ 13(1)-Oxo-Mg-protoporphyrin IX 13-monomethyl ester + AH2  (cytosol)
   Genes: tur:AT726_06940 or cyj:Cyan7822_3999

5. rxn11667 (rxn11667_c)
   13(1)-Oxo-Mg-protoporphyrin IX 13-monomethyl ester + A ⇌ Divinylprotochlorophyllide + AH2  (cytosol)
   Genes: tur:AT726_06940 or cyj:Cyan7822_3999

6. Anaerobic Cobalt Chelatase (rxn37661_c), EC 4.99.1.3
   Co2+ + Sirohydrochlorin ⇌ Cobalt-precorrin 2 + 2 H+  (cytosol)
   Genes: kal:KALB_1452

7. Coproporphyrinogen-Iii:S-Adenosyl-L-Methionine Oxidoreductase(Decarboxylating) (rxn32318_c), EC 1.3.98.3, 1.3.99.22
   CoproporphyrinogenIII + 2 S-Adenosyl-L-methionine ⇌ ProtoporphyrinogenIX + 2 5'-Deoxyadenosine + 2 CO2 + 2 L-Methionine  (cytosol)
   Genes: bwh:A9C19_05950

8. HemG (rxn30422_c), EC 1.3.3.4
   3 O2 + 2 ProtoporphyrinogenIX ⇌ 2 Protoporphyrin + 6 H2O  (cytosol)

9. adenosylcobyric acid synthase (glutamine-hydrolysing) (rxn03540_c), EC 6.3.5.10
   Adenosyl cobyrinate diamide + 4 H2O + 4 ATP + 4 L-Glutamine ⇌ Adenosylcobyric acid + 4 ADP + 4 Phosphate + 4 L-Glutamate + 4 H+  (cytosol)
   Genes: mru:mru_1638

10. Glutamate--Trna Ligase (rxn32256_c), EC 6.1.1.17, 6.1.1.24
   tRNA-Glu + ATP + L-Glutamate ⇌ L-Glutamyl-tRNA-Glu + PPi + AMP + H+  (cytosol)
   Genes: spj:MGAS2096_Spy0218 or spy:SPy_0239

11. CobT (rxn38087_c), EC 2.4.2.21
   Dimethylbenzimidazole + Nicotinate ribonucleotide ⇌ alpha-Ribazole 5'-phosphate + H+ + Niacin  (cytosol)
   Genes: bpl:BURPS1106A_1037 or bpsa:BBU_1201

12. Fe(II):oxygen oxidoreductase (rxn00056_c), EC 1.16.3.1
   4 Fe2+ + O2 + 4 H+ ⇌ 4 fe3 + 2 H2O  (cytosol)